One subsystem of Parageobacillus_toebii_MAG_02_testmultiplegenomes (TheMEMOLab/SalmonMicrobialGenomeAtlas_SMGA), a genome-scale metabolic model of Parageobacillus toebii: 6 reactions and 6 genes.

- H2O + NAD+ + Ammonium <-> 2 H+ + Hydroxylamine + NADH in the cytosol. NADH:hydroxylamine oxidoreductase, encoded by Parageobacillus_toebii_MAG_02__testmultiplegenomes.RAST.CDS.1017.
- Menaquinol 8 [cytosol] + 2 Nitric oxide [extracellular space] <-> H2O [extracellular space] + Menaquinone 8 [cytosol] + Nitrous oxide [extracellular space]. Nitrous-oxide:(acceptor) oxidoreductase (NO-forming), encoded by Parageobacillus_toebii_MAG_02__testmultiplegenomes.RAST.CDS.2829 or Parageobacillus_toebii_MAG_02__testmultiplegenomes.RAST.CDS.3475 or Parageobacillus_toebii_MAG_02__testmultiplegenomes.RAST.CDS.3474.
- Ferricytochrome c + H2O + Nitric oxide <-> Ferrocytochrome C + 2 H+ + Nitrite in the cytosol. Cytochrome cd1 nitrite reductase (EC:1.7.2.1), encoded by Parageobacillus_toebii_MAG_02__testmultiplegenomes.RAST.CDS.2928.
- H2O + Nitric oxide + Oxidized azurin <-> 2 H+ + Nitrite + Reduced azurin in the cytosol. Reduced azurin oxygen oxidoreductase, encoded by Parageobacillus_toebii_MAG_02__testmultiplegenomes.RAST.CDS.2928.
- NADH + 2 Nitric oxide + 2 O2 -> H+ + NAD+ + 2 Nitrate in the cytosol. nitric oxide dioxygenase (EC 1.14.12.17), encoded by Parageobacillus_toebii_MAG_02__testmultiplegenomes.RAST.CDS.9.
- NADPH + 2 Nitric oxide + 2 O2 -> H+ + NADP+ + 2 Nitrate in the cytosol. nitric oxide dioxygenase (EC 1.14.12.17), encoded by Parageobacillus_toebii_MAG_02__testmultiplegenomes.RAST.CDS.9.

Subsystem: Nitrogen metabolism